A KEGG organism pathway
Organism: Salinibacter ruber M8 (Prokaryotes > Bacteria > Rhodothermota > Salinibacter)
Derived from the reference map by orthology, which does not show that the pathway is active here.

Reactions
  L-Selenocysteine => L-Alanine + Hydrogen selenide. L-Selenocysteine + Reduced acceptor <=> Hydrogen selenide + L-Alanine + Acceptor (R03599, EC 4.4.1.16). Catalysed by cysteine desulfurase / selenocysteine lyase: SRM_01329, sufS (SRM_01579).
  Selenate => Adenylyl selenate. ATP + Selenate <=> Diphosphate + Adenylyl selenate (R04929, EC 2.7.7.4). Catalysed by bifunctional enzyme CysN/CysC: cysN (SRM_00674); sulfate adenylyltransferase subunit 2: cysD (SRM_00671).
  Se-Methyl-L-selenocysteine => Methaneselenol. Se-Methyl-L-selenocysteine + H2O <=> Pyruvate + Ammonia + Methaneselenol (R09366, EC 4.4.1.1). Catalysed by cystathionine gamma-lyase: sufS (SRM_02583).
  L-Selenocysteine => L-Selenocystathionine. O-Phosphorylhomoserine + L-Selenocysteine <=> L-Selenocystathionine + Orthophosphate (R04944, EC 2.5.1.48). Catalysed by cystathionine gamma-synthase: cysA (SRM_01342).
  Selenohomocysteine => L-Selenomethionine. Selenohomocysteine + 5-Methyltetrahydropteroyltri-L-glutamate <=> L-Selenomethionine + Tetrahydropteroyltri-L-glutamate (R09365, EC 2.1.1.14). Catalysed by 5-methyltetrahydropteroyltriglutamate--homocysteine methyltransferase: metE (SRM_01458).
  L-Selenomethionine => Methaneselenol. L-Selenomethionine + H2O <=> Methaneselenol + Ammonia + 2-Oxobutanoate (R04770, EC 4.4.1.1). Catalysed by cystathionine gamma-lyase: sufS.
  L-Selenomethionine => Selenomethionyl-tRNA(Met). ATP + L-Selenomethionine + tRNA(Met) <=> AMP + Diphosphate + Selenomethionyl-tRNA(Met) (R04773, EC 6.1.1.10). Catalysed by methionyl-tRNA synthetase: metG (SRM_01755).
  L-Selenocysteine => L-Selenocystathionine. O-Succinyl-L-homoserine + L-Selenocysteine <=> L-Selenocystathionine + Succinate (R04946, EC 2.5.1.48). Catalysed by cystathionine gamma-synthase: cysA.
  Selenite => Hydrogen selenide. Hydrogen selenide + 3 NADP+ + 3 H2O <=> Selenite + 3 NADPH + 5 H+ (R03596, EC 1.8.1.9). Catalysed by thioredoxin reductase (NADPH): trxB (SRM_02875).
  Methylselenic acid => Methaneselenol. 2 NADPH + 2 H+ + Methylselenic acid <=> 2 NADP+ + 2 H2O + Methaneselenol (R09372, EC 1.8.1.9). Catalysed by thioredoxin reductase (NADPH): trxB.

The pathway described above: Selenocompound metabolism - Salinibacter ruber M8
KEGG pathway srm00450
Class: Metabolism > Metabolism of other amino acids
